Thiamine metabolism in Leptospira biflexa serovar Patoc strain 'Patoc 1 (Paris)'
Subsystem of KBase model GCF_000017685.1, a genome-scale metabolic model of Leptospira biflexa serovar Patoc strain 'Patoc 1 (Paris)'. It holds 6 reactions and 5 genes.
The model file names no subsystems; reactions are grouped by the subsystem or pathway that their identifiers have in BiGG, VMH, KEGG or MetaCyc, so a group may be only a fragment of its pathway.

1. ATP:4-amino-5-hydroxymethyl-2-methylpyrimidine 5-phosphotransferase (rxn02484_c0), EC 2.7.1.49
   ATP + Toxopyrimidine <=> ADP + H+ + 4-Amino-5-phosphomethyl-2-methylpyrimidine  (cytosol)
   Genes: LEPBI_RS02785

2. ATP:4-amino-2-methyl-5-phosphomethylpyrimidine phosphotransferase (rxn03108_c0), EC 2.7.4.7
   ATP + H+ + 4-Amino-5-phosphomethyl-2-methylpyrimidine <=> ADP + 4-Amino-2-methyl-5-diphosphomethylpyrimidine  (cytosol)
   Genes: LEPBI_RS02785

3. 2-methyl-4-amino-5-hydroxymethylpyrimidine-diphosphate:4-methyl-5-(2-phosphoethyl)-thiazole 2-methyl-4-aminopyridine-5-methenyltransferase (rxn02305_c0), EC 2.5.1.3
   4-Methyl-5--2-phosphoethyl-thiazole + 4-Amino-2-methyl-5-diphosphomethylpyrimidine <=> PPi + Thiamine phosphate  (cytosol)
   Genes: LEPBI_RS13350

4. ATP:thiamin-phosphate phosphotransferase (rxn00438_c0), EC 2.7.4.16
   ATP + H+ + Thiamine phosphate <=> ADP + TPP  (cytosol)
   Genes: LEPBI_RS06800

5. 1-Deoxy-D-xylulose-5-phosphate pyruvate-lyase (carboxylating) (rxn03909_c0), EC 2.2.1.7
   Pyruvate + H+ + Glyceraldehyde3-phosphate => CO2 + 1-deoxy-D-xylulose5-phosphate  (cytosol)
   Genes: LEPBI_RS12815

6. ATP:4-methyl-5-(2-hydroxyethyl)-thiazole 2-phosphotransferase (rxn03075_c0), EC 2.7.1.50
   ATP + 4-Methyl-5--2-hydroxyethyl-thiazole <=> ADP + H+ + 4-Methyl-5--2-phosphoethyl-thiazole  (cytosol)
   Genes: LEPBI_RS13345